One subsystem of Arabidopsis_thaliana_SEED_model (SysBioInra/RBApy), a genome-scale metabolic model of Arabidopsis thaliana: 9 reactions and 5 genes.
The model file names no subsystems; reactions are grouped by the subsystem or pathway that their identifiers have in BiGG, VMH, KEGG or MetaCyc, so a group may be only a fragment of its pathway.

reaction | equation | compartment | EC | gene rule | PMID
Isoleucine transaminase | 2-Oxoglutarate + L-Isoleucine <=> L-Glutamate + 3MOP | cytosol_0 | 2.6.1.42 | BCAT7 or BCAT-1 or BCAT-2 or BCAT3 or AT1G50110 | -
branched chain amino acid transaminase | 2-Oxoglutarate + L-Leucine <=> L-Glutamate + 4MOP | cytosol_0 | 2.6.1.42, 2.6.1.6, 2.6.1.67 | BCAT7 or BCAT-1 or BCAT-2 or BCAT3 or AT1G50110 | -
Valine transaminase | 2-Oxoglutarate + L-Valine <=> L-Glutamate + 3-Methyl-2-oxobutanoate | cytosol_0 | 2.6.1.42, 2.6.1.6 | BCAT7 or BCAT-1 or BCAT-2 or BCAT3 or AT1G50110 | -
Isoleucine transaminase d0 | 2-Oxoglutarate + L-Isoleucine <=> L-Glutamate + 3MOP | stroma_0 | 2.6.1.42 | BCAT7 or BCAT-1 or BCAT-2 or BCAT3 or AT1G50110 | -
branched chain amino acid transaminase d0 | 2-Oxoglutarate + L-Leucine <=> L-Glutamate + 4MOP | stroma_0 | 2.6.1.42, 2.6.1.6, 2.6.1.67 | BCAT7 or BCAT-1 or BCAT-2 or BCAT3 or AT1G50110 | -
Valine transaminase d0 | 2-Oxoglutarate + L-Valine <=> L-Glutamate + 3-Methyl-2-oxobutanoate | stroma_0 | 2.6.1.42, 2.6.1.6 | BCAT7 or BCAT-1 or BCAT-2 or BCAT3 or AT1G50110 | -
Isoleucine transaminase m0 | 2-Oxoglutarate + L-Isoleucine <=> L-Glutamate + 3MOP | mitochondria_0 | 2.6.1.42 | BCAT7 or BCAT-1 or BCAT-2 or BCAT3 or AT1G50110 | -
branched chain amino acid transaminase m0 | 2-Oxoglutarate + L-Leucine <=> L-Glutamate + 4MOP | mitochondria_0 | 2.6.1.42, 2.6.1.6, 2.6.1.67 | BCAT7 or BCAT-1 or BCAT-2 or BCAT3 or AT1G50110 | -
Valine transaminase m0 | 2-Oxoglutarate + L-Valine <=> L-Glutamate + 3-Methyl-2-oxobutanoate | mitochondria_0 | 2.6.1.42, 2.6.1.6 | BCAT7 or BCAT-1 or BCAT-2 or BCAT3 or AT1G50110 | -

Subsystem: Valine, leucine and isoleucine degradation